One subsystem of iAalg (maureencarey/paradigm), a genome-scale metabolic model of an organism or community that the file does not name: 3 reactions.
The model file names no subsystems; reactions are grouped by the subsystem or pathway that their identifiers have in BiGG, VMH, KEGG or MetaCyc, so a group may be only a fragment of its pathway.

1. UDP N acetylglucosamine diphosphorylase, EC 2.7.7.23
   N-Acetyl-D-glucosamine 1-phosphate + H+ + UTP → Diphosphate + UDP-N-acetyl-D-galactosamine  (cytoplasm)

2. Chitin synthase
   UDP-N-acetyl-D-galactosamine → Chitin monomer + H+ + UDP  (cytoplasm)

3. Glutamate synthase  NADH2, EC 1.4.1.14
   2-Oxoglutarate + L-Glutamine + H+ + Nicotinamide adenine dinucleotide - reduced → 2 L-Glutamate + Nicotinamide adenine dinucleotide  (cytoplasm)

Subsystem: Glutamate metabolism